protein (wtscott31/megasphaera-mjr8396c-gem): N10-formyl-tetrahydrofolate biosynthesis
Organism: Bifidobacterium adolescentis
15 reactions and 6 genes.

- Homocysteine + 5-Methyltetrahydrofolate → L-Methionine + Tetrahydrofolate in the cytosol. 5-Methyltetrahydrofolate:L-homocysteine S-methyltransferase (EC 2.1.1.13), no gene assigned.
- NAD + Tetrahydrofolate ⇌ H+ + NADH + Dihydrofolate in the cytosol. 5,6,7,8-Tetrahydrofolate:NAD+ oxidoreductase (EC 1.5.1.3), encoded by WP_003808238.1.
- NADP + Tetrahydrofolate ⇌ H+ + NADPH + Dihydrofolate in the cytosol. 5,6,7,8-Tetrahydrofolate:NADP+ oxidoreductase (EC 1.5.1.3), encoded by WP_003808238.1.
- NAD + Dihydrofolate ⇌ H+ + NADH + Folate in the cytosol. Dihydrofolate:NAD+ oxidoreductase (EC 1.5.1.3), encoded by WP_003808238.1.
- H+ + NADPH + Folate → NADP + Dihydrofolate in the cytosol. Dihydrofolate:NADP+ oxidoreductase (EC 1.5.1.3), encoded by WP_003808238.1.
- 2 H+ + 2 NADPH + Folate → 2 NADP + Tetrahydrofolate in the cytosol. 5,6,7,8-tetrahydrofolate:NADP+ oxidoreductase (EC 1.5.1.3), encoded by WP_003808238.1.
- H2O + Glycine + 5-10-Methylenetetrahydrofolate ⇌ L-Serine + Tetrahydrofolate in the cytosol. 5,10-Methylenetetrahydrofolate:glycine hydroxymethyltransferase (EC 2.1.2.1), encoded by WP_038444527.1.
- L-Serine + H4MPT → H2O + Glycine + 5,10-Methylenetetrahydromethanopterin in the cytosol. 5,10-methylenetetrahydromethanopterin:glycine hydroxymethyltransferase (EC 2.1.2.1), encoded by WP_038444527.1. Closed in the default model.
- NAD + Glycine + Tetrahydrofolate → CO2 + NADH + NH3 + 5-10-Methylenetetrahydrofolate in the cytosol. glycine synthase (EC 1.8.1.4), encoded by WP_033499877.1.
- NADP + 5-10-Methylenetetrahydrofolate ⇌ NADPH + 5-10-Methenyltetrahydrofolate in the cytosol. 5,10-methylenetetrahydrofolate:NADP+ oxidoreductase (EC 1.5.1.5), encoded by WP_021913626.1.
- H2O + 5-10-Methenyltetrahydrofolate ⇌ H+ + 10-Formyltetrahydrofolate in the cytosol. 5,10-Methenyltetrahydrofolate 5-hydrolase(decyclizing) (EC 3.5.4.9), encoded by WP_021913626.1.
- 5-10-Methylenetetrahydrofolate + dUMP → Dihydrofolate + dTMP in the cytosol. 5,10-Methylenetetrahydrofolate:dUMP C-methyltransferase (EC 2.1.1.45), encoded by WP_038444131.1.
- 5-10-Methylenetetrahydrofolate + dUMP + FMNH2 ⇌ H+ + FMN + Tetrahydrofolate + dTMP in the cytosol. TMDSf (EC 2.1.1.45), encoded by WP_038444131.1.
- 2 H+ + 2 NADH + Folate → 2 NAD + Tetrahydrofolate in the cytosol. 5,6,7,8-Tetrahydrofolate:NAD+ oxidoreductase (EC 1.5.1.3), encoded by WP_003808238.1.
- 5-Methyltetrahydropteroyltri-L-glutamate + Selenohomocysteine ⇌ Tetrahydropteroyltri-L-glutamate + Selenomethionine in the cytosol. 5-methyltetrahydropteroyltri-L-glutamate:L-selenohomocysteine Se-methyltransferase (EC 2.1.1.14), encoded by WP_021912870.1.

Genes: WP_003808238.1, WP_038444527.1, WP_021913626.1, WP_033499877.1, WP_038444131.1, WP_021912870.1